Cholesterol metabolism in an organism or community that the file does not name
Subsystem of TparvaMuguga (maureencarey/paradigm), a genome-scale metabolic model of an organism or community that the file does not name. It holds 3 reactions and 2 genes.
The model file names no subsystems; reactions are grouped by the subsystem or pathway that their identifiers have in BiGG, VMH, KEGG or MetaCyc, so a group may be only a fragment of its pathway.

1. Cytochrome P450 lanosterol 14 alpha demethylase  NADP (LNS14DM)
   2 H+ + Lanosterol + 3 Nicotinamide adenine dinucleotide phosphate - reduced + 3 O2 → 4 4 dimethylcholesta 8 14 24 trienol + Formate + 4 H2O + 3 Nicotinamide adenine dinucleotide phosphate  (cytosol)
   Genes: TP03_0092-t26_1-p1
   MetaNetX MNXR101115

2. Farnesyltranstransferase (FRTT), EC 2.5.1.29
   Farnesyl diphosphate + Isopentenyl diphosphate → Geranylgeranyl diphosphate + Diphosphate  (cytosol)
   Genes: TP03_0421-t26_1-p1
   Rhea 17655, 17656; KEGG R02061; MetaNetX MNXR99650

3. Squalene monooxygenase (SMO), EC 1.14.99.7, 1.14.14.17
   H+ + Nicotinamide adenine dinucleotide phosphate - reduced + O2 + Squalene → S Squalene 2 3 epoxide + H2O + Nicotinamide adenine dinucleotide phosphate  (cytosol)
   KEGG R02874; MetaNetX MNXR104447